Cardiolipin Biosynthesis CL(12:0/i-14:0/19:0/21:0) (SMP0620557)

Organism: Rattus norvegicus
Category: Metabolite Pathway / Metabolic
Propagated by homology from SMP0193630

Summary
Cardiolipin (CL) is an important component of the inner mitochondrial membrane where it constitutes about 20% of the total lipid composition. It is essential for the optimal function of numerous enzymes that are involved in mitochondrial energy metabolism (Wikipedia). Cardiolipin biosynthesis occurs mainly in the mitochondria, but there also exists an alternative synthesis route for CDP-diacylglycerol that takes place in the endoplasmic reticulum. This second route may supplement this pathway. All membrane-localized enzymes are coloured dark green in the image. First, dihydroxyacetone phosphate (or glycerone phosphate) from glycolysis is used by the cytosolic enzyme glycerol-3-phosphate dehydrogenase [NAD(+)] to synthesize sn-glycerol 3-phosphate. Second, the mitochondrial outer membrane enzyme glycerol-3-phosphate acyltransferase esterifies an acyl-group to the sn-1 position of sn-glycerol 3-phosphate to form 1-acyl-sn-glycerol 3-phosphate (lysophosphatidic acid or LPA). Third, the enzyme 1-acyl-sn-glycerol-3-phosphate acyltransferase converts LPA into phosphatidic acid (PA or 1,2-diacyl-sn-glycerol 3-phosphate) by esterifying an acyl-group to the sn-2 position of the glycerol backbone. PA is then transferred to the inner mitochondrial membrane to continue cardiolipin synthesis. Fourth, magnesium-dependent phosphatidate cytidylyltransferase catalyzes the conversion of PA into CDP-diacylglycerol. Fifth, CDP-diacylglycerol--glycerol-3-phosphate 3-phosphatidyltransferase synthesizes phosphatidylglycerophosphate (PGP). Sixth, phosphatidylglycerophosphatase and protein-tyrosine phosphatase dephosphorylates PGP to form phosphatidylglycerol (PG). Last, cardiolipin synthase catalyzes the synthesis of cardiolipin by transferring a phosphatidyl group from a second CDP-diacylglycerol to PG. It requires a divalent metal cation cofactor.

References
PMID 15057822, PMID 22673903, PMID 15489334, PMID 15632090